One subsystem of 220927.3 (emmamglass/ProbioticsAndWomensHealth), a genome-scale metabolic model of Mycobacterium saskatchewanense: 11 reactions and 14 genes.
The model file names no subsystems; reactions are grouped by the subsystem or pathway that their identifiers have in BiGG, VMH, KEGG or MetaCyc, so a group may be only a fragment of its pathway.
The model names genes by KEGG entries, such as myo:OEM_41910. These are probably homologs, not this organism's own genes.

- 5-FU + 5-Deoxyribose-1-phosphate => Doxifluridine + Phosphate in the cytosol. 5'-deoxy-5-fluorouridine:phosphate deoxy-alpha-D-ribosyltransferase (EC 2.4.2.4), encoded by mpa:MAP_3439c.
- 5'-Deoxy-5-fluorocytidine + H2O + H+ <=> Doxifluridine + NH3 in the cytosol. 5'-deoxy-5-fluorocytidine aminohydrolase (EC 3.5.4.5), encoded by myo:OEM_41910 or dau:Daud_2046.
- deoxyribose-1-phosphate + 5-FU => Floxuridine + Phosphate in the cytosol. 5-fluorodeoxyuridine:phosphate deoxy-alpha-D-ribosyltransferase (EC 2.4.2.4), encoded by mpa:MAP_3439c.
- Acetylhydrazine + Acetyl-CoA => Diacetylhydrazine + CoA in the cytosol. acetyl-CoA:acetylhydrazine N-acetyltransferase (EC 2.3.1.5), encoded by mmal:CKJ54_02455.
- Isoniazid + Acetyl-CoA => N-Acetylisoniazid + CoA in the cytosol. acetyl-CoA: isoniazid N-acetyltransferase (EC 2.3.1.5), encoded by mmal:CKJ54_02455.
- 2-Fluoro-3-ureidopropionic acid + H2O + 2 H+ => alpha-Fluoro-beta-alanine + CO2 + NH3 in the cytosol. alpha-fluoro-beta-ureidopropionic acid amidohydrolase (EC 3.5.1.6), encoded by gpo:GPOL_c46800.
- 6-Methylmercaptopurine + PRPP <=> 6-Methylthioinosine-5'-monophosphate + PPi + H+ in the cytosol. 6-Methylthiopurine 5'-Monophosphate Ribonucleotide:Diphosphate Phospho-D-Ribosyltransferase (EC 2.4.2.8), encoded by mit:OCO_04440.
- Mercaptopurine + PRPP <=> 6-Thioinosine 5'-monophosphate + PPi + H+ in the cytosol. 6-Thioinosine 5'-Monophosphate:Diphosphate Phospho-D-Ribosyltransferase (EC 2.4.2.8), encoded by mit:OCO_04440.
- 6-Thioinosine 5'-monophosphate + H2O + NAD <=> 6-Thioxanthine 5'-monophosphate + NADH + H+ in the cytosol. 6-thioinosine 5'-monophosphate:NAD+ oxidoreductase (EC 1.1.1.205), encoded by cau:Caur_0616 or mpa:MAP_4278 or mfv:Mfer_0194 or the:GQS_05850 or mmal:CKJ54_12250 or ndp:E2C04_13630 or myo:OEM_42580.
- H2O + ATP + L-Glutamine + 6-Thioxanthine 5'-monophosphate <=> 6-Thioguanosine monophosphate + PPi + AMP + L-Glutamate + 3 H+ in the cytosol. 6-Thioxanthine 5'-Monophosphate:L-Glutamine Amido-Ligase (Amp-Forming) (EC 6.3.5.2), encoded by mshg:MSG_01050.
- Thioguanine + PRPP <=> PPi + H+ + 6-Thioguanosine monophosphate in the cytosol. 6-Thioguanosine Monophosphate:Diphosphate Phospho-D-Ribosyltransferase (EC 2.4.2.8), encoded by mit:OCO_04440.

Subsystem: Drug metabolism - other enzymes